One subsystem of 16bestgem Phytophthora infestans, a genome-scale metabolic model of Phytophthora infestans: 3 reactions and 14 genes.

1. Chorismate pyruvatemutase
   chorismate ⇌ prephenate  (cytosol)
   Genes: PITG_01245T0

2. Prephenate hydro-lyase (decarboxylating)
   H+ + prephenate ⇌ 3-phenyl-2-oxopropanoate + H2O + CO2  (cytosol)
   Genes: (PITG_15321T0) or (PITG_01193T0) or (PITG_01188T0) or (PITG_01195T0)

3. L-Phenylalanine:2-oxoglutarate aminotransferase
   L-phenylalanine + 2-oxoglutarate ⇌ 3-phenyl-2-oxopropanoate + L-glutamate  (cytosol)
   Genes: (PITG_02256T0) or (PITG_01188T0 and PITG_01195T0) or (PITG_01193T0) or (PITG_08888T0 and PITG_08901T0 and PITG_17571T0 and PITG_14156T0 and PITG_08890T0) or (PITG_03755T0) or (PITG_10610T0) or (PITG_09778T0)

Subsystem: L-phenylalanine biosynthesis I